One subsystem of Rectum.out.p_ctg.gfa.seq.fa.len.linear.fa.bin.1402 (ParkinsonLab/ChickenGIT_modeling), a genome-scale metabolic model of an organism or community that the file does not name: 10 reactions and 4 genes.

reaction | equation | compartment | EC | gene rule | PMID
D-Fructose-1,6-bisphosphate 1-phosphohydrolase | H2O + D-fructose-1,6-bisphosphate => Phosphate + D-fructose-6-phosphate | cytosol | 3.1.3.11 | - | -
D-fructose-1,6-bisphosphate D-glyceraldehyde-3-phosphate-lyase (glycerone-phosphate-forming) | D-fructose-1,6-bisphosphate <=> Glycerone-phosphate + Glyceraldehyde3-phosphate | cytosol | 4.1.2.13, 4.1.2.7 | Rectum_out_p_ctg_gfa_seq_fa_len_linear_f_214125_215057 | -
D-glyceraldehyde-3-phosphate aldose-ketose-isomerase | Glyceraldehyde3-phosphate <=> Glycerone-phosphate | cytosol | 5.3.1.1 | Rectum_out_p_ctg_gfa_seq_fa_len_linear_f_1184247_1183504 | -
Sedoheptulose 1,7-bisphosphate D-glyceraldehyde-3-phosphate-lyase | Sedoheptulose 1,7-bisphosphate <=> Glycerone-phosphate + D-Erythrose4-phosphate | cytosol | 4.1.2.13, 4.1.2.7 | Rectum_out_p_ctg_gfa_seq_fa_len_linear_f_214125_215057 | -
D-Fructose 1-phosphate D-glyceraldehyde-3-phosphate-lyase | D-fructose-1-phosphate <=> Glycerone-phosphate + D-Glyceraldehyde | cytosol | 4.1.2.13, 4.1.2.7 | Rectum_out_p_ctg_gfa_seq_fa_len_linear_f_214125_215057 | -
beta-D-fructose-1,6-bisphosphate D-glyceraldehyde-3-phosphate-lyase (glycerone-phosphate-forming) | 1,6-di-O-phosphonato-beta-D-fructofuranose <=> Glycerone-phosphate + Glyceraldehyde3-phosphate | cytosol | 4.1.2.13, 4.1.2.7 | Rectum_out_p_ctg_gfa_seq_fa_len_linear_f_214125_215057 | -
ATP:3-phospho-D-glycerate 1-phosphotransferase | ATP + 3-Phosphoglycerate <=> ADP + 1,3-Bisphospho-D-glycerate | cytosol | 2.7.2.3 | Rectum_out_p_ctg_gfa_seq_fa_len_linear_f_1185623_1184442 | -
D-Glyceraldehyde-3-phosphate:NADP+ oxidoreductase(phosphorylating) | H+ + NADPH + 1,3-Bisphospho-D-glycerate => Phosphate + NADP + Glyceraldehyde3-phosphate | cytosol | 1.2.1.13 | Rectum_out_p_ctg_gfa_seq_fa_len_linear_f_1186835_1185837 | -
beta-D-Fructose 1,6-bisphosphate 1-phosphohydrolase | H2O + 1,6-di-O-phosphonato-beta-D-fructofuranose => Phosphate + 6-O-phosphonato-beta-D-fructofuranose | cytosol | 3.1.3.11 | - | -
Fructose-bisphosphatase | H2O + 1,6-di-O-phosphonato-beta-D-fructofuranose => Phosphate + D-fructose-6-phosphate | cytosol | 3.1.3.11 | - | -

Genes: Rectum_out_p_ctg_gfa_seq_fa_len_linear_f_1184247_1183504, Rectum_out_p_ctg_gfa_seq_fa_len_linear_f_1186835_1185837, Rectum_out_p_ctg_gfa_seq_fa_len_linear_f_214125_215057, Rectum_out_p_ctg_gfa_seq_fa_len_linear_f_1185623_1184442

Subsystem: Calvin-Benson-Bassham cycle